ROS detoxification in Campylobacter coli LMG 23336
Subsystem of AGORA2 Campylobacter coli LMG 23336, a genome-scale metabolic model of Campylobacter coli LMG 23336, version 2.01. It holds 3 reactions and 8 genes.

- 2 H+ + 2 superoxide => Hydrogen peroxide + O2 in the cytosol. Superoxide Dismutase (EC 1.15.1.1), encoded by CCO76_RS04040.
- Hydrogen peroxide + Reduced thioredoxin => 2 H2O + Oxidized thioredoxin in the cytosol. hydrogen peroxide reductase (thioredoxin) (EC 1.11.1.7), encoded by CCO76_RS03925 or WP_002829429.1 or FOC43_RS01610 [WP_002777379.1] or FOC43_RS02085 [WP_002777181.1] or WP_002778824.1.
- 2 Hydrogen peroxide => 2 H2O + O2 in the cytosol. Hydrogen-Peroxide:Hydrogen-Peroxide Oxidoreductase Ec:1.11.1.6, encoded by (WP_002829465.1 or CCO76_RS07345) or (WP_002829465.1 or CCO76_RS07345).

Genes: CCO76_RS04040, CCO76_RS03925, WP_002829429.1, FOC43_RS01610, FOC43_RS02085, WP_002778824.1, WP_002829465.1, CCO76_RS07345